L-lysine degradation I in Phenylobacterium zucineum
Subsystem of Phenylobacterium-zucineum (paromita98/RECONSTRUCTION-OF-GENOME-SCALE-METABOLIC-MODEL), a genome-scale metabolic model of Phenylobacterium zucineum. It holds 8 reactions and 13 genes.

reaction | equation | compartment | EC | gene rule | PMID
L-lysine carboxy-lyase (cadaverine-forming) | H+ + L-Lysine → CO2 + Cadaverine | cytosol | 4.1.1.18 | - | -
3-aminopropanal:NAD+ oxidoreductase | 2 H+ + NADH + beta-Alanine ⇌ H2O + NAD + 3-Aminopropanal | cytosol | 1.2.1.3, 1.1.1.70 | NC_011144_1_1133377_1131989 or NC_011144_1_1842034_1843413 or NC_011144_1_2233684_2232263 or NC_011144_1_2827533_2826115 or NC_011144_1_3263137_3261725 | -
putrescine:2-oxoglutarate aminotransferase | 2-Oxoglutarate + Putrescine → L-Glutamate + 4-Aminobutanal | cytosol | 2.6.1.82 | NC_011144_1_3362541_3361384 or NC_011144_1_3536995_3538185 | -
5-Aminopentanoate:2-oxoglutarate aminotransferase | 2-Oxoglutarate + 5-Aminopentanoate ⇌ L-Glutamate + 5-Oxopentanoate | cytosol | 2.6.1.48 | NC_011144_1_2235081_2233825 | -
glutarate-semialdehyde:NAD+ oxidoreductase | H2O + NAD + 5-Oxopentanoate ⇌ 2 H+ + NADH + Glutarate | cytosol | 1.2.1.20 | NC_011144_1_1842052_1843425 or NC_011144_1_2233795_2232326 or NC_011144_1_2827533_2826115 or NC_011144_1_3263137_3261725 or NC_011144_1_3468647_3470119 | -
4-aminobutanal:NAD+ 1-oxidoreductase | H2O + NAD + 4-Aminobutanal → 2 H+ + NADH + GABA | cytosol | 1.2.1.3, 1.1.1.70 | NC_011144_1_1133377_1131989 or NC_011144_1_1842043_1843404 or NC_011144_1_2233759_2232326 or NC_011144_1_2827533_2826115 or NC_011144_1_3263137_3261725 | -
rxn05118 | 4-Aminobutanal ⇌ H2O + 1-Pyrroline | cytosol | 2.6.1.82 | NC_011144_1_3362541_3361384 or NC_011144_1_3536995_3538185 | -
1-pyrroline dehydrogenase | 2 H2O + NAD + 1-Pyrroline → 2 H+ + NADH + GABA | cytosol | 1.2.1.19, 1.5.1.35 | NC_011144_1_2233759_2232326 | -

Genes: NC_011144_1_1133377_1131989, NC_011144_1_1842034_1843413, NC_011144_1_2233684_2232263, NC_011144_1_2827533_2826115, NC_011144_1_3263137_3261725, NC_011144_1_3362541_3361384, NC_011144_1_3536995_3538185, NC_011144_1_2235081_2233825, NC_011144_1_1842052_1843425, NC_011144_1_2233795_2232326, NC_011144_1_3468647_3470119, NC_011144_1_1842043_1843404, NC_011144_1_2233759_2232326